Fatty Acid Biosynthesis (SMP0436273)

Organism: Escherichia coli 536
Category: Metabolite Pathway / Metabolic

Description:
The fatty acid biosynthesis starts from acetyl-CoA reacting either with a holo-[acp] through a 3-oxoacyl-[acp] synthase 3 resulting in an acetyl-[acp] or react with hydrogen carbonate through an ATP driven acetyl-CoA carboxylase resulting in a malonyl-CoA. Malonyl-CoA reacts with a holo-acp] through a malonyl-CoA-ACP transacylase resulting in a malonyl-[acp]. This compound can react with a KASI protein resulting in an acetyl-[acp]. A malonyl-[acp] can also react with an acetyl-[acp] through KASI and KASII or with acetyl-CoA through a beta-ketoacyl-ACP synthase to produce an acetoacetyl-[acp]. An acetoacetyl-[acp] is also known as a 3-oxoacyl-[acp]. A 3-oxoacyl-[acp] is reduced through a NDPH mediated 3-oxoacyl-[acp] reductase resulting in a (3R)-3-hydroxyacyl-[acp] (R3 hydroxydecanoyl-[acp]) which can either join the fatty acid metabolism, be dehydrated by an 3R-hydroxymyristoyl-[acp] dehydratase to produce a trans-2-enoyl-[acp] or be dehydrated by a hydroxydecanoyl-[acp] to produce a trans-delta2 decenoyl-[acp]. Trans-2-enoyl-[acp] is reduced by a NADH driven enoyl-[acp] reductase resulting in a 2,3,4-saturated fatty acyl-[acp]. This product then reacts with malonyl-[acp] through KASI and KASII resulting in a holo-acyl carrier protein and a 3- oxoacyl-[acp]. Trans-delta2 decenoyl-[acp] reacts with a 3-hydroxydecanoyl-[acp] dehydrase producing a cis-delta 3-decenoyl-ACP. This product then reacts with KASI to produce a 3-oxo-cis-delta5-dodecenoyl-[acp], which in turn is reduced by a NADPH driven 3-oxoacyl-[acp] resulting in a 3R-hydroxy cis delta5-dodecenoyl-acp. This product is dehydrated by a (3R)-hydroxymyristoyl-[acp] dehydratase resulting in a trans-delta 3- cis-delta 5-dodecenoyl-[acp] which in turn is reduced by a NADH driven enoyl-[acp] reductase resulting in a cis-delta5-dodecenoyl-acp which becomes a metabolite of fatty acid metabolism

References:
PMID 1355089, PMID 9339543, PMID 9278503, PMID 3040739, PMID 3040734, PMID 9205837, PMID 1682920, PMID 1370469, PMID 2660106, PMID 2575489, PMID 1339356, PMID 1314802, PMID 7700236, PMID 3076376, PMID 7768872, PMID 3549687, PMID 9013860, PMID 3277952